Path2Models BMID000000140325: Purine metabolism
Organism: Ammonifex degensii (strain DSM 10501 / KC4)
80 reactions and 80 genes.
The model assigns no subsystems; reactions are grouped by the KEGG pathway of their KEGG reaction, so a group may be only a fragment of its pathway. Arrows are two-way because the pipeline did not curate directions.

1. ATP:pyruvate 2-O-phosphotransferase (MNXR4545_i), EC 2.7.1.40
   pyruvate + ATP <=> H(+) + ADP + phosphoenolpyruvate  (intracellular)
   Genes: Adeg_0440 or Adeg_2058 or Adeg_1730 or MetaCyc_GHG1_453_MONOMER
   KEGG R00200

2. GTP:pyruvate 2-O-phosphotransferase (MNXR59149_i), EC 2.7.1.40
   H(+) + pyruvate + GTP <=> H(+) + GDP(2-) + phosphoenolpyruvate  (intracellular)
   Genes: Adeg_0440 or Adeg_2058
   KEGG R00430

3. 2'-Deoxyguanosine 5'-diphosphate:oxidized-thioredoxin 2'-oxidoreductase (MNXR55888_i), EC 1.17.4.1
   thioredoxin + GDP(2-) <=> thioredoxin disulfide + H2O + dGDP  (intracellular)
   Genes: Adeg_0442 or MetaCyc_GHG1_455_MONOMER
   KEGG R02019

4. ATP:dGMP phosphotransferase (MNXR55214_i), EC 2.7.4.12, 2.7.4.8
   dGDP + ADP <=> ATP + dGMP(2-)  (intracellular)
   Genes: Adeg_0840
   KEGG R02090

5. 2'-Deoxyguanosine 5'-monophosphate phosphohydrolase (MNXR3881_i), EC 3.1.3.2, 3.1.3.31, 3.1.3.5, 3.1.3.6, 3.6.1.11
   H2O + dGMP(2-) <=> 2'-deoxyguanosine + phosphate  (intracellular)
   Genes: Adeg_0596
   KEGG R01968

6. dGTP triphosphohydrolase (MNXR3905_i), EC 3.1.5.1
   H2O + dGTP(3-) <=> H(+) + triphosphate(4-) + 2'-deoxyguanosine  (intracellular)
   Genes: Adeg_1728
   KEGG R01856

7. ATP:deoxyguanosine 5'-phosphotransferase (MNXR1527_i), EC 2.7.1.113, 2.7.1.74
   H(+) + dGMP(2-) + ADP <=> ATP + 2'-deoxyguanosine  (intracellular)
   Genes: Adeg_0596
   KEGG R01967

8. 2'-Deoxyguanosine 5'-triphosphate diphosphohydrolase (MNXR3894_i), EC 3.5.4.25, 3.6.1.-, 3.6.1.19, 3.6.1.23, 3.6.1.55, 3.6.1.56
   H2O + dGTP(3-) <=> H(+) + diphosphate(3-) + dGMP(2-)  (intracellular)
   Genes: Adeg_1953
   KEGG R01855

9. 5-phosphoribosylamine:diphosphate phospho-alpha-D-ribosyltransferase (glutamate-amidating) (MNXR55597_i), EC 2.4.2.14
   H2O + L-glutamine zwitterion + 5-phosphoribosyl diphosphate <=> diphosphate(3-) + 5-phosphonato-D-ribosylaminium(1-) + L-glutamate  (intracellular)
   Genes: Adeg_0309 or MetaCyc_GHG1_316_MONOMER
   KEGG R01072

10. Xanthosine-5'-phosphate:L-glutamine amido-ligase (AMP-forming) (MNXR32727_i), EC 6.3.4.1, 6.3.5.2
   H2O + 5'-xanthylate(2-) + ATP + L-glutamine zwitterion <=> 2 H(+) + diphosphate(3-) + GMP(3-) + AMP + L-glutamate  (intracellular)
   Genes: Adeg_0887 or MetaCyc_GHG1_914_MONOMER or MetaCyc_GHG1_1934_MONOMER
   KEGG R01231

11. 5'-Phosphoribosylformylglycinamide:L-glutamine amido-ligase (ADP-forming) (MNXR55855_i), EC 6.3.5.3
   H2O + ATP + L-glutamine zwitterion + N(2)-formyl-N(1)-(5-phospho-D-ribosyl)glycinamide(2-) <=> H(+) + 2-(Formamido)-N1-(5-prime-phosphoribosyl)acetamidine + ADP + L-glutamate + phosphate  (intracellular)
   Genes: Adeg_0620 or Adeg_0621 or MetaCyc_GHG1_638_MONOMER or MetaCyc_GHG1_639_MONOMER
   KEGG R04463

12. 2-(Formamido)-N1-(5-phosphoribosyl)acetamidine cyclo-ligase (ADP-forming) (MNXR55853_i), EC 6.3.3.1
   H(+) + ATP + 2-(Formamido)-N1-(5-prime-phosphoribosyl)acetamidine <=> H(+) + 5-amino-1-(5-phosphonato-D-ribosyl)imidazol-3-ium + ADP + phosphate  (intracellular)
   Genes: Adeg_0310 or MetaCyc_GHG1_317_MONOMER
   KEGG R04208

13. 5-amino-1-(5-phospho-D-ribosyl)imidazole:carbon-dioxide ligase (ADP-forming) (MNXR590_i), EC 6.3.4.18
   2 H(+) + 5-carboxylatoamino-1-(5-O-phosphonato-D-ribosyl)imidazole(3-) + ADP + phosphate <=> ATP + 5-amino-1-(5-phosphonato-D-ribosyl)imidazol-3-ium + bicarbonate  (intracellular)
   KEGG R07404

14. 1-(5-phospho-D-ribosyl)-5-amino-4-imidazolecarboxylate carboxy-lyase (MNXR592_i), EC 4.1.1.21
   2 H(+) + 5-amino-1-(5-phosphonato-D-ribosyl)imidazole-4-carboxylate <=> CO(2) + 5-amino-1-(5-phosphonato-D-ribosyl)imidazol-3-ium  (intracellular)
   Genes: MetaCyc_GHG1_313_MONOMER
   KEGG R04209

15. ATP:carbamate phosphotransferase (MNXR1064_i), EC 2.7.2.2
   2 H(+) + carbamoyl phosphate(2-) + ADP <=> CO(2) + NH4(+) + ATP  (intracellular)
   KEGG R00150

16. R04732 (MNXR56368_i), EC 4.1.1.-
   H(+) + CO(2) + 4-aminoimidazole <=> H(+) + 5-Amino-4-imidazole carboxylate  (intracellular)
   KEGG R04732

17. R04857 (MNXR56136_i), EC 3.5.3.-
   H(+) + H(+) + H2O + 4-ureido-5-imidazole carboxylate <=> CO(2) + NH4(+) + 5-Amino-4-imidazole carboxylate  (intracellular)
   KEGG R04857

18. Xanthosine-5'-phosphate:ammonia ligase (AMP-forming) (MNXR2788_i), EC 6.3.4.1, 6.3.5.2
   2 H(+) + diphosphate(3-) + GMP(3-) + AMP <=> NH4(+) + 5'-xanthylate(2-) + ATP  (intracellular)
   Genes: Adeg_0887 or MetaCyc_GHG1_914_MONOMER
   KEGG R01230

19. Guanine aminohydrolase (MNXR2844_i), EC 3.5.4.3
   H(+) + H2O + guanine <=> NH4(+) + 9H-xanthine  (intracellular)
   Genes: MetaCyc_GHG1_996_MONOMER
   KEGG R01676

20. XMP:pyrophosphate phosphoribosyltransferase (MNXR56050_i), EC 2.4.2.22, 2.4.2.8
   9H-xanthine + 5-phosphoribosyl diphosphate <=> diphosphate(3-) + 5'-xanthylate(2-)  (intracellular)
   Genes: Adeg_0886
   KEGG R02142

21. ATP:polynucleotide adenylyltransferase (MNXR59150_i), EC 2.7.7.19, 2.7.7.48, 2.7.7.6
   ATP + A 3'-phosphopolynucleotide <=> diphosphate(3-) + A 3'-phosphopolynucleotide  (intracellular)
   Genes: Adeg_0844 or Adeg_1496 or Adeg_1531 or Adeg_1532
   KEGG R00435

22. polyribonucleotide:phosphate adenylyltransferase (MNXR59152_i), EC 2.7.7.8
   A 3'-phosphopolynucleotide + phosphate <=> A 3'-phosphopolynucleotide + ADP  (intracellular)
   Genes: Adeg_1656
   KEGG R00437

23. polyribonucleotide:phosphate guanylyltransferase (MNXR59154_i), EC 2.7.7.8
   A 3'-phosphopolynucleotide + phosphate <=> GDP(2-) + A 3'-phosphopolynucleotide  (intracellular)
   Genes: Adeg_1656
   KEGG R00439

24. GTP:RNA guanylyltransferase (DNA-directed) (MNXR59156_i), EC 2.7.7.48, 2.7.7.6
   A 3'-phosphopolynucleotide + GTP <=> diphosphate(3-) + A 3'-phosphopolynucleotide  (intracellular)
   Genes: Adeg_0844 or Adeg_1496 or Adeg_1531 or Adeg_1532
   KEGG R00441

25. Deoxyadenosine 5'-triphosphate:DNA deoxynucleotidyltransferase (DNA-directed) (MNXR14582_i), EC 2.7.7.7
   diphosphate(3-) + DNA <=> dATP + DNA  (intracellular)
   Genes: Adeg_0002 or Adeg_0434 or Adeg_0689 or Adeg_1024 or Adeg_1577 or Adeg_1848 or Adeg_2119 or Adeg_2130
   KEGG R00375

26. 2'-Deoxyadenosine 5'-triphosphate:oxydized-thioredoxin 2'-oxidoreductase (MNXR4645_i), EC 1.17.4.2
   thioredoxin + ATP <=> thioredoxin disulfide + H2O + dATP  (intracellular)
   Genes: Adeg_0892 or Adeg_1548
   KEGG R02014

27. ATP:dADP phosphotransferase (MNXR55765_i), EC 2.7.4.6
   ATP + dADP <=> dATP + ADP  (intracellular)
   Genes: Adeg_2058 or Adeg_0440 or MetaCyc_GHG1_2110_MONOMER
   KEGG R01137

28. dATP:pyruvate 2-O-phosphotransferase (MNXR59224_i), EC 2.7.1.40
   pyruvate + dATP <=> H(+) + dADP + phosphoenolpyruvate  (intracellular)
   Genes: Adeg_0440 or Adeg_2058
   KEGG R01138

29. 2'-Deoxyadenosine 5'-diphosphate:oxidized-thioredoxin 2'-oxidoreductase (MNXR55886_i), EC 1.17.4.1
   thioredoxin + ADP <=> thioredoxin disulfide + H2O + dADP  (intracellular)
   Genes: Adeg_0442 or MetaCyc_GHG1_455_MONOMER
   KEGG R02017

30. ATP:dAMP phosphotransferase (MNXR55198_i), EC 2.7.4.11, 2.7.4.3
   dADP + ADP <=> ATP + dAMP  (intracellular)
   Genes: Adeg_1237
   KEGG R01547

31. 2'-Deoxyadenosine 5'-monophosphate phosphohydrolase (MNXR3879_i), EC 3.1.3.5
   H2O + dAMP <=> 2'-deoxyadenosine + phosphate  (intracellular)
   Genes: Adeg_0596
   KEGG R02088

32. ATP:deoxyadenosine 5'-phosphotransferase (MNXR1405_i), EC 2.7.1.74, 2.7.1.76
   H(+) + dAMP + ADP <=> ATP + 2'-deoxyadenosine  (intracellular)
   Genes: Adeg_0596
   KEGG R02089

33. 2'-Deoxyguanosine 5'-triphosphate:oxydized-thioredoxin 2'-oxidoreductase (MNXR4647_i), EC 1.17.4.2
   thioredoxin + GTP <=> thioredoxin disulfide + H2O + dGTP(3-)  (intracellular)
   Genes: Adeg_0892 or Adeg_1548
   KEGG R02020

34. ATP:dGDP phosphotransferase (MNXR55762_i), EC 2.7.4.6
   H(+) + ATP + dGDP <=> dGTP(3-) + ADP  (intracellular)
   Genes: Adeg_2058 or Adeg_0440 or MetaCyc_GHG1_2110_MONOMER
   KEGG R01857

35. Deoxyguanosine 5'-triphosphate:DNA deoxynucleotidyltransferase (DNA-directed) (MNXR14583_i), EC 2.7.7.7
   diphosphate(3-) + DNA <=> dGTP(3-) + DNA  (intracellular)
   Genes: Adeg_0002 or Adeg_0434 or Adeg_0689 or Adeg_1024 or Adeg_1577 or Adeg_1848 or Adeg_2119 or Adeg_2130
   KEGG R00376

36. dGTP:pyruvate 2-O-phosphotransferase (MNXR59293_i), EC 2.7.1.40
   pyruvate + dGTP(3-) <=> H(+) + dGDP + phosphoenolpyruvate  (intracellular)
   Genes: Adeg_0440 or Adeg_2058
   KEGG R01858

37. IMP:diphosphate phospho-D-ribosyltransferase (MNXR55640_i), EC 2.4.2.8
   hypoxanthine + 5-phosphoribosyl diphosphate <=> diphosphate(3-) + IMP(2-)  (intracellular)
   Genes: Adeg_0886 or MetaCyc_GHG1_913_MONOMER
   KEGG R01132

38. IMP:L-aspartate ligase (GDP-forming) (MNXR54990_i), EC 6.3.4.4
   H(+) + IMP(2-) + L-aspartate(1-) + GTP <=> 2 H(+) + GDP(2-) + N(6)-(1,2-dicarboxylatoethyl)-AMP(4-) + phosphate  (intracellular)
   Genes: Adeg_2132 or MetaCyc_GHG1_2191_MONOMER
   KEGG R01135

39. N6-(1,2-dicarboxyethyl)AMP AMP-lyase (fumarate-forming) (MNXR514_i), EC 4.3.2.2
   AMP + fumarate(2-) <=> N(6)-(1,2-dicarboxylatoethyl)-AMP(4-)  (intracellular)
   Genes: Adeg_0307 or MetaCyc_GHG1_314_MONOMER
   KEGG R01083

40. ATP:GMP phosphotransferase (MNXR55568_i), EC 2.7.4.8
   H(+) + GMP(3-) + ATP <=> GDP(2-) + ADP  (intracellular)
   Genes: Adeg_0840 or MetaCyc_GHG1_867_MONOMER
   KEGG R00332

41. ATP:GDP phosphotransferase (MNXR55757_i), EC 2.7.4.6, 2.7.4.8
   H(+) + GTP + ADP <=> ATP + GDP(2-)  (intracellular)
   Genes: Adeg_2058 or Adeg_0440
   KEGG R00330

42. GTP phosphohydrolase (MNXR55786_i), EC 3.6.1.15, 3.6.1.3, 3.6.1.5, 3.6.5.-, 3.6.5.1, 3.6.5.2, 3.6.5.3, 3.6.5.4, 3.6.5.5, 3.6.5.6, 3.6.5.n1
   H(+) + H2O + GTP <=> H(+) + GDP(2-) + phosphate  (intracellular)
   Genes: MetaCyc_GHG1_1258_MONOMER or MetaCyc_GHG1_1345_MONOMER or MetaCyc_GHG1_669_MONOMER
   KEGG R00335

43. guanosine-3',5'-bis(diphosphate) 3'-diphosphohydrolase (MNXR55843_i), EC 3.1.7.2
   H(+) + guanosine 3',5'-bis(diphosphate) + H2O <=> diphosphate(3-) + GDP(2-)  (intracellular)
   Genes: MetaCyc_GHG1_387_MONOMER
   KEGG R00336

44. GMP:diphosphate 5-phospho-alpha-D-ribosyltransferase (MNXR55611_i), EC 2.4.2.22, 2.4.2.7, 2.4.2.8
   guanine + 5-phosphoribosyl diphosphate <=> diphosphate(3-) + GMP(3-)  (intracellular)
   Genes: Adeg_0886 or MetaCyc_GHG1_913_MONOMER
   KEGG R01229

45. Guanosine 5'-monophosphate phosphohydrolase (MNXR3882_i), EC 3.1.3.1, 3.1.3.2, 3.1.3.25, 3.1.3.31, 3.1.3.5, 3.1.3.6, 3.6.1.11
   guanosine + phosphate <=> GMP(3-) + H2O  (intracellular)
   Genes: Adeg_0596 or MetaCyc_GHG1_614_MONOMER
   KEGG R01227

46. GTP diphosphohydrolase (diphosphate-forming) (MNXR3897_i), EC 3.5.4.25, 3.6.1.19, 3.6.1.55, 3.6.1.8, 3.6.1.9
   H2O + GTP <=> H(+) + diphosphate(3-) + GMP(3-)  (intracellular)
   Genes: Adeg_1953
   KEGG R00426

47. ATP:sulfate adenylyltransferase (MNXR4764_i), EC 2.7.7.4
   H(+) + ATP + sulfate <=> diphosphate(3-) + adenosine 5'-phosphosulfate  (intracellular)
   Genes: Adeg_1712 or MetaCyc_GHG1_700_MONOMER or MetaCyc_GHG1_1755_MONOMER
   KEGG R00529

48. ATP:adenylylsulfate 3'-phosphotransferase (MNXR513_i), EC 2.7.1.25
   H(+) + 3'-phosphoadenosine-5'-phosphosulfate + ADP <=> adenosine 5'-phosphosulfate + ATP  (intracellular)
   Genes: MetaCyc_GHG1_1755_MONOMER
   KEGG R00509

49. Inosine 5'-triphosphate pyrophosphohydrolase (MNXR3904_i), EC 3.6.1.-, 3.6.1.19, 3.6.1.8
   H2O + ITP(3-) <=> H(+) + diphosphate(3-) + IMP(2-)  (intracellular)
   Genes: Adeg_1953
   KEGG R00720

50. Inosine 5'-monophosphate phosphohydrolase (MNXR3873_i), EC 3.1.3.1, 3.1.3.31, 3.1.3.5
   inosine + phosphate <=> IMP(2-) + H2O  (intracellular)
   Genes: Adeg_0596 or MetaCyc_GHG1_614_MONOMER
   KEGG R01126

51. IMP:NAD+ oxidoreductase (MNXR3100_i), EC 1.1.1.205
   H(+) + NADH(2-) + 5'-xanthylate(2-) <=> IMP(2-) + H2O + NAD(+)  (intracellular)
   Genes: Adeg_1137 or MetaCyc_GHG1_1168_MONOMER
   KEGG R01130

52. IMP 1,2-hydrolase (decyclizing) (MNXR3099_i), EC 2.1.2.3, 3.5.4.10
   IMP(2-) + H2O <=> 5-formamido-1-(5-phospho-D-ribosyl)imidazole-4-carboxamide(2-)  (intracellular)
   Genes: Adeg_0311 or MetaCyc_GHG1_318_MONOMER
   KEGG R01127

53. 10-Formyltetrahydrofolate:5'-phosphoribosyl-5-amino-4-imidazolecarboxamide formyltransferase (MNXR588_i), EC 2.1.2.3
   10-formyltetrahydrofolate(2-) + 5-amino-1-(5-phospho-D-ribosyl)imidazole-4-carboxamide(2-) <=> 5-formamido-1-(5-phospho-D-ribosyl)imidazole-4-carboxamide(2-) + (6S)-5,6,7,8-tetrahydrofolate  (intracellular)
   Genes: Adeg_0311 or Adeg_2057 or MetaCyc_GHG1_318_MONOMER
   KEGG R04560

54. 5-formaminoimidazole-4-carboxamide-1-beta-D-ribofuranosyl 5'-monophosphate synthetase (MNXR589_i), EC 6.3.4.-
   ATP + 5-amino-1-(5-phospho-D-ribosyl)imidazole-4-carboxamide(2-) + formate <=> 5-formamido-1-(5-phospho-D-ribosyl)imidazole-4-carboxamide(2-) + ADP + phosphate  (intracellular)
   Genes: Adeg_0311
   KEGG R06975

55. 10-Formyltetrahydrofolate:5'-phosphoribosylglycinamide formyltransferase (MNXR2551_i), EC 2.1.2.2
   H(+) + N(2)-formyl-N(1)-(5-phospho-D-ribosyl)glycinamide(2-) + (6S)-5,6,7,8-tetrahydrofolate <=> 10-formyltetrahydrofolate(2-) + N(1)-(5-phospho-D-ribosyl)glycinamide(1-)  (intracellular)
   Genes: Adeg_0311 or Adeg_2057
   KEGG R04325

56. 5-Phospho-D-ribosylamine:glycine ligase (ADP-forming) (MNXR4421_i), EC 6.3.4.13
   H(+) + N(1)-(5-phospho-D-ribosyl)glycinamide(1-) + ADP + phosphate <=> glycine + ATP + 5-phosphonato-D-ribosylaminium(1-)  (intracellular)
   Genes: Adeg_0312 or MetaCyc_GHG1_319_MONOMER
   KEGG R04144

57. 5-Formiminotetrahydrofolate:glycine N-formiminotransferase (MNXR6198_i), EC 2.1.2.4
   glycine + 5-formimidoyltetrahydrofolate(2-) <=> N-formimidoylglycine zwitterion + (6S)-5,6,7,8-tetrahydrofolate  (intracellular)
   Genes: MetaCyc_GHG1_2020_MONOMER
   KEGG R02729

58. 5'-Inosinate phosphoribohydrolase (MNXR56494_i), EC 3.2.2.12
   hypoxanthine + D-ribose 5-phosphate <=> IMP(2-) + H2O  (intracellular)
   Genes: Adeg_0886
   KEGG R01128

59. XTP pyrophosphohydrolase (MNXR3896_i), EC 3.6.1.-, 3.6.1.19
   H(+) + diphosphate(3-) + 5'-xanthylate(2-) <=> XTP(3-) + H2O  (intracellular)
   Genes: Adeg_1953
   KEGG R02720

60. 2'-Deoxyinosine-5'-triphosphate pyrophosphohydrolase (MNXR55792_i), EC 3.6.1.-, 3.6.1.19
   dITP + H2O <=> H(+) + diphosphate(3-) + dIMP  (intracellular)
   Genes: Adeg_1953
   KEGG R03531

61. AMP:diphosphate phospho-D-ribosyltransferase (MNXR54984_i), EC 2.4.2.7, 2.4.2.8
   adenine + 5-phosphoribosyl diphosphate <=> diphosphate(3-) + AMP  (intracellular)
   KEGG R00190

62. Xanthosine 5'-phosphate phosphohydrolase (MNXR3872_i), EC 3.1.3.5
   H2O + 5'-xanthylate(2-) <=> xanthosine + phosphate  (intracellular)
   Genes: Adeg_0596 or MetaCyc_GHG1_614_MONOMER
   KEGG R02719

63. R02141 (MNXR56288_i), EC 3.5.2.-
   H(+) + 4-ureido-5-imidazole carboxylate <=> 9H-xanthine + H2O  (intracellular)
   KEGG R02141

64. ATP:D-ribose-5-phosphate diphosphotransferase (MNXR55861_i), EC 2.7.6.1
   H(+) + AMP + 5-phosphoribosyl diphosphate <=> ATP + D-ribose 5-phosphate  (intracellular)
   Genes: Adeg_2078 or MetaCyc_GHG1_2130_MONOMER
   KEGG R01049

65. D-Ribose 1,5-phosphomutase (MNXR55844_i), EC 5.4.2.2, 5.4.2.7
   alpha-D-ribose 1-phosphate(2-) <=> D-ribose 5-phosphate  (intracellular)
   Genes: Adeg_1319 or Adeg_0496 or MetaCyc_GHG1_1354_MONOMER
   KEGG R01057

66. ADP-ribose ribophosphohydrolase (MNXR54983_i), EC 3.6.1.-, 3.6.1.13, 3.6.1.21, 3.6.1.53
   H2O + ADP-D-ribose <=> 2 H(+) + AMP + D-ribose 5-phosphate  (intracellular)
   Genes: Adeg_0447
   KEGG R01054

67. 1-(5'-Phosphoribosyl)-5-amino-4-(N-succinocarboxamide)-imidazole AMP-lyase (MNXR515_i), EC 4.3.2.2
   (2S)-2-[5-amino-1-(5-O-phosphonato-beta-D-ribosyl)imidazole-4-carboxamido]succinate <=> 5-amino-1-(5-phospho-D-ribosyl)imidazole-4-carboxamide(2-) + fumarate(2-)  (intracellular)
   Genes: Adeg_0307 or MetaCyc_GHG1_314_MONOMER
   KEGG R04559

68. 1-(5-Phosphoribosyl)-5-amino-4-carboxyimidazole:L-aspartate ligase (ADP-forming) (MNXR4425_i), EC 6.3.2.6
   H(+) + (2S)-2-[5-amino-1-(5-O-phosphonato-beta-D-ribosyl)imidazole-4-carboxamido]succinate + ADP + phosphate <=> ATP + L-aspartate(1-) + 5-amino-1-(5-phosphonato-D-ribosyl)imidazole-4-carboxylate  (intracellular)
   Genes: Adeg_0308 or MetaCyc_GHG1_315_MONOMER
   KEGG R04591

69. 5-carboxyamino-1-(5-phospho-D-ribosyl)imidazole carboxymutase (MNXR591_i), EC 5.4.99.18
   5-amino-1-(5-phosphonato-D-ribosyl)imidazole-4-carboxylate <=> 5-carboxylatoamino-1-(5-O-phosphonato-D-ribosyl)imidazole(3-)  (intracellular)
   Genes: Adeg_0306 or MetaCyc_GHG1_313_MONOMER
   KEGG R07405

70. ATP:ADP phosphatransferase (MNXR883_i), EC 2.4.2.12, 2.7.4.6, 3.6.4.10
   ATP + ADP <=> ATP + ADP  (intracellular)
   Genes: Adeg_2058 or Adeg_0440
   KEGG R00124

71. ATP:AMP phosphotransferase (MNXR479_i), EC 2.7.4.3
   AMP + ATP <=> 2 ADP  (intracellular)
   Genes: Adeg_1237 or MetaCyc_GHG1_1271_MONOMER
   KEGG R00127

72. ATP:IDP phosphotransferase (MNXR55766_i), EC 2.7.4.6
   H(+) + ATP + IDP <=> ITP(3-) + ADP  (intracellular)
   Genes: Adeg_2058
   KEGG R00722

73. guanosine 3'-diphosphate 5'-triphosphate 5'-phosphohydrolase (MNXR55609_i), EC 3.6.1.11, 3.6.1.40
   2 H(+) + guanosine 3',5'-bis(diphosphate) + phosphate <=> H(+) + guanosine 3'-diphosphate 5'-triphosphate + H2O  (intracellular)
   Genes: Adeg_2062 or MetaCyc_GHG1_2114_MONOMER
   KEGG R03409

74. ATP:GTP 3'-diphosphotransferase (MNXR55610_i), EC 2.7.6.5
   H(+) + AMP + guanosine 3'-diphosphate 5'-triphosphate <=> ATP + GTP  (intracellular)
   Genes: Adeg_0379 or MetaCyc_GHG1_387_MONOMER
   KEGG R00429

75. ATP:dIDP phosphotransferase (MNXR55758_i), EC 2.7.4.6
   dIDP + ATP <=> dITP + ADP  (intracellular)
   Genes: Adeg_2058
   KEGG R03530

76. ATP phosphohydrolase (MNXR892_i), EC 3.6.3.6
   H2O + ATP <=> H(+) + ADP + phosphate  (intracellular)
   Genes: Adeg_0940 or MetaCyc_GHG1_163_MONOMER or MetaCyc_GHG1_643_MONOMER or MetaCyc_GHG1_2111_MONOMER
   KEGG R00086

77. ATP:adenosine 5'-phosphotransferase (MNXR486_i), EC 2.7.1.20, 2.7.1.74
   H(+) + AMP + ADP <=> adenosine + ATP  (intracellular)
   Genes: Adeg_0596
   KEGG R00185

78. Adenosine 5'-monophosphate phosphohydrolase (MNXR3880_i), EC 3.1.3.1, 3.1.3.2, 3.1.3.31, 3.1.3.5, 3.1.3.6, 3.6.1.11, 3.6.1.5, 3.6.1.9
   adenosine + phosphate <=> AMP + H2O  (intracellular)
   Genes: Adeg_0596 or MetaCyc_GHG1_614_MONOMER
   KEGG R00183

79. Adenosine:phosphate alpha-D-ribosyltransferase (MNXR4522_i), EC 2.4.2.1, 2.4.2.28
   adenosine + phosphate <=> adenine + alpha-D-ribose 1-phosphate(2-)  (intracellular)
   KEGG R01561

80. guanosine:phosphate alpha-D-ribosyltransferase (MNXR4524_i), EC 2.4.2.1, 2.4.2.15
   guanine + alpha-D-ribose 1-phosphate(2-) <=> guanosine + phosphate  (intracellular)
   KEGG R02147

Genes: Adeg_0440, Adeg_2058, Adeg_1730, MetaCyc_GHG1_453_MONOMER, Adeg_2078, MetaCyc_GHG1_2130_MONOMER, Adeg_1319, Adeg_0496, MetaCyc_GHG1_1354_MONOMER, Adeg_0442, MetaCyc_GHG1_455_MONOMER, Adeg_0309, MetaCyc_GHG1_316_MONOMER, Adeg_0312, MetaCyc_GHG1_319_MONOMER, Adeg_0310, MetaCyc_GHG1_317_MONOMER, Adeg_0311, Adeg_2057, MetaCyc_GHG1_318_MONOMER, Adeg_0307, MetaCyc_GHG1_314_MONOMER, Adeg_0308, MetaCyc_GHG1_315_MONOMER, Adeg_1656, Adeg_0844, Adeg_1496, Adeg_1531, Adeg_1532, Adeg_0892, Adeg_1548, Adeg_0002, Adeg_0434, Adeg_0689, Adeg_1024, Adeg_1577, Adeg_1848, Adeg_2119, Adeg_2130, MetaCyc_GHG1_2110_MONOMER, Adeg_1237, MetaCyc_GHG1_1271_MONOMER, Adeg_2132, MetaCyc_GHG1_2191_MONOMER, Adeg_0596, MetaCyc_GHG1_614_MONOMER, Adeg_1137, MetaCyc_GHG1_1168_MONOMER, Adeg_0887, MetaCyc_GHG1_914_MONOMER, MetaCyc_GHG1_1934_MONOMER, Adeg_0886, MetaCyc_GHG1_913_MONOMER, Adeg_0840, MetaCyc_GHG1_867_MONOMER, Adeg_2062, MetaCyc_GHG1_2114_MONOMER, Adeg_0379, MetaCyc_GHG1_387_MONOMER, Adeg_1712, MetaCyc_GHG1_700_MONOMER, MetaCyc_GHG1_1755_MONOMER, Adeg_0620, Adeg_0621, MetaCyc_GHG1_638_MONOMER, MetaCyc_GHG1_639_MONOMER, Adeg_1953, Adeg_1728, Adeg_0447, Adeg_0940, MetaCyc_GHG1_163_MONOMER, MetaCyc_GHG1_643_MONOMER, MetaCyc_GHG1_2111_MONOMER, Adeg_0306, MetaCyc_GHG1_313_MONOMER, MetaCyc_GHG1_996_MONOMER, MetaCyc_GHG1_1258_MONOMER, MetaCyc_GHG1_1345_MONOMER, MetaCyc_GHG1_669_MONOMER, MetaCyc_GHG1_2020_MONOMER